EMBL GEMs Corynebacterium pseudodiphtheriticum DSM 44287: Lipopolysaccharide Biosynthesis / Recycling
Organism: Corynebacterium pseudodiphtheriticum DSM 44287
4 reactions.
The model file names no subsystems; reactions are grouped by the subsystem or pathway that their identifiers have in BiGG, VMH, KEGG or MetaCyc, so a group may be only a fragment of its pathway.

1. Galactosyltransferase LPS O antigen biosynthesis
   Undecaprenyl phosphate + UDPgalactose → UMP + Undecaprenyl-diphosphate-galactose  (cytosol)

2. Rhamnosyl transferase LPS O antigen biosynthesis
   DTDP-L-rhamnose + Undecaprenyl-diphosphate-galactose → DTDP + H+ + Undecaprenyl-diphosphate-galactose-rhamnose  (cytosol)

3. Mannosyl transferase LPS O antigen biosynthesis
   GDP-D-mannose + Undecaprenyl-diphosphate-galactose-rhamnose → GDP + H+ + Undecaprenyl-diphosphate-galactose-rhamnose-mannose  (cytosol)

4. Abequosyl transferase LPS O antigen biosynthesis
   Undecaprenyl-diphosphate-galactose-rhamnose-mannose + CDP-abequose → CDP + H+ + Undecaprenyl diphosphate galactose-rhamnose-mannose-abequose  (cytosol)